Glycerophospholipid metabolism - Shewanella sp. ANA-3
KEGG pathway shn00564
Organism: Shewanella sp. ANA-3 (Prokaryotes > Bacteria > other Gammaproteobacteria > Shewanella)
Genes are placed on KEGG's reference pathway by orthology. The organism may not use every step.
Class: Metabolism > Lipid metabolism

[Phosphatidylethanolamine (PE) biosynthesis, PA => PS => PE (module M00093, complete in this genome)]
Step 1: Phosphatidate => CDP-diacylglycerol. CTP + Phosphatidate <=> Diphosphate + CDP-diacylglycerol (R01799, EC 2.7.7.41). Catalysed by phosphatidate cytidylyltransferase: Shewana3_2810.
Step 2: CDP-diacylglycerol => Phosphatidylserine. CDP-diacylglycerol + L-Serine <=> CMP + Phosphatidylserine (R01800, EC 2.7.8.8). Catalysed by CDP-diacylglycerol---serine O-phosphatidyltransferase: Shewana3_1988; CDP-diacylglycerol---serine O-phosphatidyltransferase: Shewana3_3167.
Step 3: Phosphatidylserine => Phosphatidylethanolamine. Phosphatidylserine <=> Phosphatidylethanolamine + CO2 (R02055, EC 4.1.1.65). Catalysed by phosphatidylserine decarboxylase: Shewana3_0588.

[Further reactions]
- 1,2-Diacyl-sn-glycerol => Phosphatidate. ATP + 1,2-Diacyl-sn-glycerol <=> ADP + Phosphatidate (R02240, EC 2.7.1.107). Catalysed by diacylglycerol kinase (ATP): Shewana3_2402.
- Phosphatidylcholine => 1-Acyl-sn-glycero-3-phosphocholine. Phosphatidylcholine + H2O <=> 1-Acyl-sn-glycero-3-phosphocholine + Fatty acid (R01315, EC 3.1.1.4). Catalysed by phospholipase A1/A2: Shewana3_0861.
- Phosphatidylcholine => 2-Acyl-sn-glycero-3-phosphocholine. Phosphatidylcholine + H2O <=> 2-Acyl-sn-glycero-3-phosphocholine + Fatty acid (R01316, EC 3.1.1.32). Catalysed by phospholipase A1/A2: Shewana3_0861.
- sn-Glycero-3-phosphocholine => sn-Glycerol 3-phosphate + Choline. sn-Glycero-3-phosphocholine + H2O <=> Choline + sn-Glycerol 3-phosphate (R01030, EC 3.1.4.46). Catalysed by glycerophosphoryl diester phosphodiesterase: Shewana3_3480, Shewana3_0585.
- sn-Glycerol 3-phosphate <=> Glycerone phosphate. sn-Glycerol 3-phosphate + NAD+ <=> Glycerone phosphate + NADH + H+ (R00842, EC 1.1.1.94). Catalysed by glycerol-3-phosphate dehydrogenase (NAD(P)+): Shewana3_0054.
- 1-Acyl-sn-glycerol 3-phosphate => Phosphatidate. Phosphatidate + CoA <=> 1-Acyl-sn-glycerol 3-phosphate + Acyl-CoA (R02241, EC 2.3.1.51). Catalysed by 1-acyl-sn-glycerol-3-phosphate acyltransferase: Shewana3_0568.
- sn-Glycerol 3-phosphate <=> Glycerone phosphate. sn-Glycerol 3-phosphate + NADP+ <=> Glycerone phosphate + NADPH + H+ (R00844, EC 1.1.1.94). Catalysed by glycerol-3-phosphate dehydrogenase (NAD(P)+): Shewana3_0054.
- sn-Glycerol 3-phosphate <=> Glycerone phosphate. sn-Glycerol 3-phosphate + FAD <=> Glycerone phosphate + FADH2 (R00848, EC 1.1.5.3). Catalysed by glycerol-3-phosphate dehydrogenase: Shewana3_3310.
- sn-Glycerol 3-phosphate => 1-Acyl-sn-glycerol 3-phosphate. sn-Glycerol 3-phosphate + Acyl-CoA <=> 1-Acyl-sn-glycerol 3-phosphate + CoA (R00851, EC 2.3.1.15). Catalysed by glycerol-3-phosphate O-acyltransferase: Shewana3_3988.
- sn-Glycerol 3-phosphate => CDP-glycerol. CTP + sn-Glycerol 3-phosphate <=> Diphosphate + CDP-glycerol (R00856, EC 2.7.7.39). Catalysed by glycerol-3-phosphate cytidylyltransferase: Shewana3_2003.
- sn-Glycerol 3-phosphate => 1-Acyl-sn-glycerol 3-phosphate. Acyl phosphate + sn-Glycerol 3-phosphate <=> 1-Acyl-sn-glycerol 3-phosphate + Orthophosphate (R12241, EC 2.3.1.275). Catalysed by acyl phosphate:glycerol-3-phosphate acyltransferase: Shewana3_3082.
- Phosphatidylserine => 2-Acyl-sn-glycero-3-phosphoserine. Phosphatidylserine + H2O <=> 2-Acyl-sn-glycero-3-phosphoserine + Fatty acid (R04034, EC 3.1.1.32). Catalysed by phospholipase A1/A2: Shewana3_0861.
- Phosphatidylethanolamine => 1-Acyl-sn-glycero-3-phosphoethanolamine. Phosphatidylethanolamine + H2O <=> 1-Acyl-sn-glycero-3-phosphoethanolamine + Fatty acid (R02053, EC 3.1.1.4). Catalysed by phospholipase A1/A2: Shewana3_0861.
- sn-Glycero-3-phosphoethanolamine => Ethanolamine + sn-Glycerol 3-phosphate. sn-Glycero-3-phosphoethanolamine + H2O <=> Ethanolamine + sn-Glycerol 3-phosphate (R01470, EC 3.1.4.46). Catalysed by glycerophosphoryl diester phosphodiesterase: Shewana3_3480, Shewana3_0585.
- Phosphatidylethanolamine => 2-Acyl-sn-glycero-3-phosphoethanolamine. Phosphatidylethanolamine + H2O <=> 2-Acyl-sn-glycero-3-phosphoethanolamine + Fatty acid (R02054, EC 3.1.1.32). Catalysed by phospholipase A1/A2: Shewana3_0861.
- CDP-diacylglycerol => Phosphatidylglycerophosphate. CDP-diacylglycerol + sn-Glycerol 3-phosphate <=> CMP + Phosphatidylglycerophosphate (R01801, EC 2.7.8.5). Catalysed by CDP-diacylglycerol---glycerol-3-phosphate 3-phosphatidyltransferase: Shewana3_1610.
- Phosphatidylglycerophosphate => Phosphatidylglycerol. Phosphatidylglycerophosphate + H2O <=> Phosphatidylglycerol + Orthophosphate (R02029, EC 3.1.3.27). Catalysed by phosphatidylglycerophosphatase A: Shewana3_1102; phosphatidylglycerophosphatase B: Shewana3_0364.
- Phosphatidylglycerol => Cardiolipin. Phosphatidylglycerol + Phosphatidylethanolamine <=> Cardiolipin + Ethanolamine (R11062, EC 2.7.8.-). Catalysed by cardiolipin synthase C: Shewana3_1424.

[Other genes on the map]
- Shewana3_4119: alpha/beta hydrolase fold [K01048; EC 3.1.1.5]

[Modules complete in this genome]
- Phosphatidylethanolamine (PE) biosynthesis, PA => PS => PE (M00093)
